# Cardiolipin Biosynthesis CL(15:0/i-15:0/22:0/25:0) (SMP0222967)

Organism: Homo sapiens
Category: Metabolite Pathway / Metabolic

## Description
Cardiolipin (CL) is an important component of the inner mitochondrial membrane where it constitutes about 20% of the total lipid composition. It is essential for the optimal function of numerous enzymes that are involved in mitochondrial energy metabolism (Wikipedia). Cardiolipin biosynthesis occurs mainly in the mitochondria, but there also exists an alternative synthesis route for CDP-diacylglycerol that takes place in the endoplasmic reticulum. This second route may supplement this pathway. All membrane-localized enzymes are coloured dark green in the image. First, dihydroxyacetone phosphate (or glycerone phosphate) from glycolysis is used by the cytosolic enzyme glycerol-3-phosphate dehydrogenase [NAD(+)] to synthesize sn-glycerol 3-phosphate. Second, the mitochondrial outer membrane enzyme glycerol-3-phosphate acyltransferase esterifies an acyl-group to the sn-1 position of sn-glycerol 3-phosphate to form 1-acyl-sn-glycerol 3-phosphate (lysophosphatidic acid or LPA). Third, the enzyme 1-acyl-sn-glycerol-3-phosphate acyltransferase converts LPA into phosphatidic acid (PA or 1,2-diacyl-sn-glycerol 3-phosphate) by esterifying an acyl-group to the sn-2 position of the glycerol backbone. PA is then transferred to the inner mitochondrial membrane to continue cardiolipin synthesis. Fourth, magnesium-dependent phosphatidate cytidylyltransferase catalyzes the conversion of PA into CDP-diacylglycerol. Fifth, CDP-diacylglycerol--glycerol-3-phosphate 3-phosphatidyltransferase synthesizes phosphatidylglycerophosphate (PGP). Sixth, phosphatidylglycerophosphatase and protein-tyrosine phosphatase dephosphorylates PGP to form phosphatidylglycerol (PG). Last, cardiolipin synthase catalyzes the synthesis of cardiolipin by transferring a phosphatidyl group from a second CDP-diacylglycerol to PG. It requires a divalent metal cation cofactor.

## Proteins
Glycerol-3-phosphate dehydrogenase [NAD(+)], cytoplasmic (GPD1, P21695); 1-Acyl-sn-glycerol-3-phosphate acyltransferase epsilon (AGPAT5, Q9NUQ2); Phosphatidate cytidylyltransferase 2 (CDS2, O95674); CDP-diacylglycerol--glycerol-3-phosphate 3-phosphatidyltransferase, mitochondrial (PGS1, Q32NB8); Phosphatidylglycerophosphatase and protein-tyrosine phosphatase 1 (PTPMT1, Q8WUK0); Cardiolipin synthase (CRLS1, Q9UJA2); Glycerol-3-phosphate acyltransferase

## Genes in the diagram
GPAM

## Metabolites
CDP-DG(15:0/15:0); Coenzyme A; Cytidine monophosphate; Cytidine triphosphate; Dihydroxyacetone phosphate; Glycerol 3-phosphate; Hydrogen Ion; LysoPA(15:0/0:0); NAD; NADH; Oleoyl-CoA; PA(15:0/15:0); PG(16:0/16:0); PGP(15:0/15:0); Phosphate; Pyrophosphate; Tetradecanoyl-CoA ; Water

## Reactions among these elements
1. Dihydroxyacetone phosphate + NADH => Glycerol 3-phosphate + NAD; enzyme: Glycerol-3-phosphate dehydrogenase [NAD(+)], cytoplasmic (GPD1)
2. CDP-DG(15:0/15:0) + Glycerol 3-phosphate => PGP(15:0/15:0) + Cytidine monophosphate; enzyme: CDP-diacylglycerol--glycerol-3-phosphate 3-phosphatidyltransferase, mitochondrial

## References
PMID 16678169, PMID 21173190, PMID 22409430, PMID 16460752, PMID 24549054, PMID 7772607, PMID 14702039, PMID 17974005